Cell Envelope Biosynthesis in Campylobacter ureolyticus RIGS 9880
Subsystem of EMBL GEMs Campylobacter ureolyticus RIGS 9880, a genome-scale metabolic model of Campylobacter ureolyticus RIGS 9880. It holds 80 reactions and 20 genes.
The model file names no subsystems; reactions are grouped by the subsystem or pathway that their identifiers have in BiGG, VMH, KEGG or MetaCyc, so a group may be only a fragment of its pathway.

- Acetoacetyl-ACP + H+ + NADPH ⇌ (3R)-3-Hydroxyacyl-[acyl-carrier protein] + NADP+ in the cytosol. 3-oxoacyl-[acyl-carrier-protein] reductase (n-C4:0) (EC 1.1.1.100), encoded by WP_050335087.1.
- (3R)-3-Hydroxyacyl-[acyl-carrier protein] → But-2-enoyl-[acyl-carrier protein] + H2O in the cytosol. 3-hydroxyacyl-[acyl-carrier-protein] dehydratase (n-C4:0) (EC 4.2.1.58), no gene assigned.
- But-2-enoyl-[acyl-carrier protein] + H+ + NADPH → Butyryl-ACP (n-C4:0ACP) + NADP+ in the cytosol. Enoyl-[acyl-carrier-protein] reductase (NADPH) (n-C4:0) (EC 2.3.1.86), no gene assigned.
- Butyryl-ACP (n-C4:0ACP) + H+ + Malonyl-[acyl-carrier protein] → 3-Oxohexanoyl-[acyl-carrier protein] + Acyl carrier protein + CO2 in the cytosol. 3-oxoacyl-[acyl-carrier-protein] synthase (n-C6:0) (EC 2.3.1.86), encoded by WP_050333443.1.
- 3-Oxohexanoyl-[acyl-carrier protein] + H+ + NADPH ⇌ (R)-3-Hydroxyhexanoyl-[acyl-carrier protein] + NADP+ in the cytosol. 3-oxoacyl-[acyl-carrier-protein] reductase (n-C6:0) (EC 2.3.1.86), encoded by WP_050335087.1.
- (R)-3-Hydroxyhexanoyl-[acyl-carrier protein] → H2O + Trans-Hex-2-enoyl-[acyl-carrier protein] in the cytosol. 3-hydroxyacyl-[acyl-carrier-protein] dehydratase (n-C6:0) (EC 4.2.1.59), no gene assigned.
- H+ + NADH + Trans-Hex-2-enoyl-[acyl-carrier protein] → Hexanoyl-ACP (n-C6:0ACP) + NAD+ in the cytosol. Enoyl-[acyl-carrier-protein] reductase (NADH) (n-C6:0) (EC 2.3.1.-), no gene assigned.
- H+ + Hexanoyl-ACP (n-C6:0ACP) + Malonyl-[acyl-carrier protein] → 3-Oxooctanoyl-[acyl-carrier protein] + Acyl carrier protein + CO2 in the cytosol. 3-oxoacyl-[acyl-carrier-protein] synthase (n-C8:0) (EC 2.3.1.86), encoded by WP_050333443.1.
- 3-Oxooctanoyl-[acyl-carrier protein] + H+ + NADPH ⇌ (R)-3-Hydroxyoctanoyl-[acyl-carrier protein] + NADP+ in the cytosol. 3-oxoacyl-[acyl-carrier-protein] reductase (n-C8:0) (EC 2.3.1.86), encoded by WP_050335087.1.
- (R)-3-Hydroxyoctanoyl-[acyl-carrier protein] → H2O + Trans-Oct-2-enoyl-[acyl-carrier protein] in the cytosol. 3-hydroxyacyl-[acyl-carrier-protein] dehydratase (n-C8:0) (EC 4.2.1.59), no gene assigned.
- H+ + NADPH + Trans-Oct-2-enoyl-[acyl-carrier protein] → NADP+ + Octanoyl-ACP (n-C8:0ACP) in the cytosol. Enoyl-[acyl-carrier-protein] reductase (NADPH) (n-C8:0) (EC 2.3.1.86), no gene assigned.
- H+ + Malonyl-[acyl-carrier protein] + Octanoyl-ACP (n-C8:0ACP) → 3-Oxodecanoyl-[acyl-carrier protein] + Acyl carrier protein + CO2 in the cytosol. 3-oxoacyl-[acyl-carrier-protein] synthase (n-C10:0) (EC 2.3.1.86), encoded by WP_050333443.1.
- 3-Oxodecanoyl-[acyl-carrier protein] + H+ + NADPH ⇌ (R)-3-Hydroxydecanoyl-[acyl-carrier protein] + NADP+ in the cytosol. 3-oxoacyl-[acyl-carrier-protein] reductase (n-C10:0) (EC 2.3.1.86), encoded by WP_050335087.1.
- (R)-3-Hydroxydecanoyl-[acyl-carrier protein] → H2O + Trans-Dec-2-enoyl-[acyl-carrier protein] in the cytosol. 3-hydroxyacyl-[acyl-carrier-protein] dehydratase (n-C10:0) (EC 4.2.1.59), no gene assigned.
- Trans-Dec-2-enoyl-[acyl-carrier protein] ⇌ Cis-dec-3-enoyl-[acyl-carrier protein] (n-C10:1) in the cytosol. Trans-2-decenoyl-ACP isomerase, no gene assigned.
- Cis-dec-3-enoyl-[acyl-carrier protein] (n-C10:1) + H+ + Malonyl-[acyl-carrier protein] → 3-oxo-cis-dodec-5-enoyl-[acyl-carrier protein] + Acyl carrier protein + CO2 in the cytosol. 3-oxoacyl-[acyl-carrier-protein] synthase (n-C12:1) (EC 2.3.1.41), encoded by WP_050333443.1.
- 3-oxo-cis-dodec-5-enoyl-[acyl-carrier protein] + H+ + NADPH → (R)-3-hydroxy-cis-dodec-5-enoyl-[acyl-carrier protein] + NADP+ in the cytosol. 3-oxoacyl-[acyl-carrier-protein] reductase (n-C12:1) (EC 1.1.1.100), encoded by WP_050335087.1.
- (R)-3-hydroxy-cis-dodec-5-enoyl-[acyl-carrier protein] → H2O + Trans-3-cis-5-dodecenoyl-[acyl-carrier protein] in the cytosol. 3-hydroxyacyl-[acyl-carrier-protein] dehydratase (n-C12:1) (EC 4.2.1.61), no gene assigned.
- H+ + NADPH + Trans-3-cis-5-dodecenoyl-[acyl-carrier protein] → Cis-dodec-5-enoyl-[acyl-carrier protein] (n-C12:1) + NADP+ in the cytosol. Enoyl-[acyl-carrier-protein] reductase (NADPH) (n-C12:1) (EC 1.3.1.10), no gene assigned.
- Cis-dodec-5-enoyl-[acyl-carrier protein] (n-C12:1) + H+ + Malonyl-[acyl-carrier protein] → 3-oxo-cis-myristol-7-eoyl-[acyl-carrier protein] + Acyl carrier protein + CO2 in the cytosol. 3-oxoacyl-[acyl-carrier-protein] synthase (n-C14:1) (EC 2.3.1.41), encoded by WP_050333443.1.
- 3-oxo-cis-myristol-7-eoyl-[acyl-carrier protein] + H+ + NADPH → (R)-3-hydroxy-cis-myristol-7-eoyl-[acyl-carrier protein] + NADP+ in the cytosol. 3-oxoacyl-[acyl-carrier-protein] reductase (n-C14:1) (EC 1.1.1.100), encoded by WP_050335087.1.
- (R)-3-hydroxy-cis-myristol-7-eoyl-[acyl-carrier protein] → H2O + Trans-3-cis-7-myristoleoyl-[acyl-carrier protein] in the cytosol. 3-hydroxyacyl-[acyl-carrier-protein] dehydratase (n-C14:1) (EC 4.2.1.61), no gene assigned.
- H+ + NADPH + Trans-3-cis-7-myristoleoyl-[acyl-carrier protein] → NADP+ + Cis-tetradec-7-enoyl-[acyl-carrier protein] (n-C14:1) in the cytosol. Enoyl-[acyl-carrier-protein] reductase (NADPH) (n-C14:1) (EC 1.3.1.10), no gene assigned.
- H+ + Malonyl-[acyl-carrier protein] + Cis-tetradec-7-enoyl-[acyl-carrier protein] (n-C14:1) → 3-oxo-cis-palm-9-eoyl-[acyl-carrier protein] + Acyl carrier protein + CO2 in the cytosol. 3-oxoacyl-[acyl-carrier-protein] synthase (n-C16:1) (EC 2.3.1.41), encoded by WP_050333443.1.
- 3-oxo-cis-palm-9-eoyl-[acyl-carrier protein] + H+ + NADPH → (R)-3-hydroxy-cis-palm-9-eoyl-[acyl-carrier protein] + NADP+ in the cytosol. 3-oxoacyl-[acyl-carrier-protein] reductase (n-C16:1) (EC 1.1.1.100), encoded by WP_050335087.1.
- (R)-3-hydroxy-cis-palm-9-eoyl-[acyl-carrier protein] → H2O + Trans-3-cis-9-palmitoleoyl-[acyl-carrier protein] in the cytosol. 3-hydroxyacyl-[acyl-carrier-protein] dehydratase (n-C16:1) (EC 4.2.1.61), no gene assigned.
- H+ + NADPH + Trans-3-cis-9-palmitoleoyl-[acyl-carrier protein] → Cis-hexadec-9-enoyl-[acyl-carrier protein] (n-C16:1) + NADP+ in the cytosol. Enoyl-[acyl-carrier-protein] reductase (NADPH) (n-C16:1) (EC 1.3.1.10), no gene assigned.
- H+ + Cis-hexadec-9-enoyl-[acyl-carrier protein] (n-C16:1) + Malonyl-[acyl-carrier protein] → 3-oxo-cis-vacc-11-enoyl-[acyl-carrier protein] + Acyl carrier protein + CO2 in the cytosol. 3-oxoacyl-[acyl-carrier-protein] synthase (n-C18:1) (EC 2.3.1.179), encoded by WP_050333443.1.
- 3-oxo-cis-vacc-11-enoyl-[acyl-carrier protein] + H+ + NADPH → (R)-3-hydroxy-cis-vacc-11-enoyl-[acyl-carrier protein] + NADP+ in the cytosol. 3-oxoacyl-[acyl-carrier-protein] reductase (n-C18:1) (EC 1.1.1.100), encoded by WP_050335087.1.
- (R)-3-hydroxy-cis-vacc-11-enoyl-[acyl-carrier protein] → H2O + Trans-3-cis-11-vacceoyl-[acyl-carrier protein] in the cytosol. 3-hydroxyacyl-[acyl-carrier-protein] dehydratase (n-C18:1) (EC 4.2.1.61), no gene assigned.
- H+ + NADPH + Trans-3-cis-11-vacceoyl-[acyl-carrier protein] → NADP+ + Cis-octadec-11-enoyl-[acyl-carrier protein] (n-C18:1) in the cytosol. Enoyl-[acyl-carrier-protein] reductase (NADPH) (n-C18:1) (EC 1.3.1.10), no gene assigned.
- Acyl carrier protein + ATP + Tetradecanoate (n-C14:0) → AMP + Myristoyl-ACP (n-C14:0ACP) + Diphosphate in the cytosol. Acyl-[acyl-carrier-protein] synthetase (n-C14:0) (EC 6.2.1.20), encoded by WP_050335677.1.
- H+ + Malonyl-[acyl-carrier protein] + Myristoyl-ACP (n-C14:0ACP) → 3-Oxohexadecanoyl-[acyl-carrier protein] + Acyl carrier protein + CO2 in the cytosol. 3-oxoacyl-[acyl-carrier-protein] synthase (n-C16:0) (EC 2.3.1.86), encoded by WP_050333443.1.
- 3-Oxohexadecanoyl-[acyl-carrier protein] + H+ + NADPH ⇌ R-3-hydroxypalmitoyl-[acyl-carrier protein] + NADP+ in the cytosol. 3-oxoacyl-[acyl-carrier-protein] reductase (n-C16:0) (EC 2.3.1.86), encoded by WP_050335087.1.
- R-3-hydroxypalmitoyl-[acyl-carrier protein] → H2O + Trans-Hexadec-2-enoyl-[acyl-carrier protein] in the cytosol. 3-hydroxyacyl-[acyl-carrier-protein] dehydratase (n-C16:0) (EC 4.2.1.59), no gene assigned.
- H+ + NADPH + Trans-Hexadec-2-enoyl-[acyl-carrier protein] → NADP+ + Palmitoyl-ACP (n-C16:0ACP) in the cytosol. Enoyl-[acyl-carrier-protein] reductase (NADPH) (n-C16:0) (EC 1.3.1.10), no gene assigned.
- H+ + Malonyl-[acyl-carrier protein] + Palmitoyl-ACP (n-C16:0ACP) → 3-Oxooctadecanoyl-[acyl-carrier protein] + Acyl carrier protein + CO2 in the cytosol. 3-oxoacyl-[acyl-carrier-protein] synthase (n-C18:0) (EC 2.3.1.41), encoded by WP_050333443.1.
- 3-Oxooctadecanoyl-[acyl-carrier protein] + H+ + NADPH ⇌ (R)-3-Hydroxyoctadecanoyl-[acyl-carrier protein] + NADP+ in the cytosol. 3-oxoacyl-[acyl-carrier-protein] reductase (n-C18:0) (EC 1.1.1.100), encoded by WP_050335087.1.
- (R)-3-Hydroxyoctadecanoyl-[acyl-carrier protein] → H2O + Trans-octadec-2-enoyl-[acyl-carrier protein] in the cytosol. 3-hydroxyacyl-[acyl-carrier-protein] dehydratase (n-C18:0) (EC 4.2.1.61), no gene assigned.
- H+ + NADH + Trans-octadec-2-enoyl-[acyl-carrier protein] → NAD+ + Octadecanoyl-ACP (n-C18:0ACP) in the cytosol. Enoyl-[acyl-carrier-protein] reductase (NADH) (n-C18:0) (EC 1.3.1.9), no gene assigned.
- H+ + NADPH + Trans-octadec-2-enoyl-[acyl-carrier protein] → NADP+ + Octadecanoyl-ACP (n-C18:0ACP) in the cytosol. Enoyl-[acyl-carrier-protein] reductase (NADPH) (n-C18:0) (EC 1.3.1.10), no gene assigned.
- Acyl carrier protein + ATP + Tetradecenoate (n-C14:1) → AMP + Diphosphate + Cis-tetradec-7-enoyl-[acyl-carrier protein] (n-C14:1) in the cytosol. Acyl-[acyl-carrier-protein] synthetase  (n-C14:1) (EC 6.2.1.20), encoded by WP_050335677.1.
- Acyl carrier protein + ATP + Hexadecanoate (n-C16:0) → AMP + Palmitoyl-ACP (n-C16:0ACP) + Diphosphate in the cytosol. Acyl-[acyl-carrier-protein] synthetase  (n-C16:0) (EC 6.2.1.20), encoded by WP_050335677.1.
- Acyl carrier protein + ATP + Hexadecenoate (n-C16:1) → AMP + Cis-hexadec-9-enoyl-[acyl-carrier protein] (n-C16:1) + Diphosphate in the cytosol. Acyl-[acyl-carrier-protein] synthetase  (n-C16:1), encoded by WP_050335677.1.
- Acyl carrier protein + ATP + Octadecenoate (n-C18:1) → AMP + Cis-octadec-11-enoyl-[acyl-carrier protein] (n-C18:1) + Diphosphate in the cytosol. Acyl-[acyl-carrier-protein] synthetase  (n-C18:1), encoded by WP_050335677.1.
- Acyl carrier protein + ATP + Octadecanoate (n-C18:0) → AMP + Octadecanoyl-ACP (n-C18:0ACP) + Diphosphate in the cytosol. Acyl-[acyl-carrier-protein] synthetase  (n-C18:0) (EC 6.2.1.20), encoded by WP_050335677.1.
- Acyl carrier protein + ATP + Dodecanoate (n-C12:0) → AMP + Dodecanoyl-ACP (n-C12:0ACP) + Diphosphate in the cytosol. Acyl-[acyl-carrier-protein] synthetase  (n-C12:0) (EC 6.2.1.), encoded by WP_050335677.1.
- Dodecanoyl-ACP (n-C12:0ACP) + H+ + Malonyl-[acyl-carrier protein] → 3-Oxotetradecanoyl-[acyl-carrier protein] + Acyl carrier protein + CO2 in the cytosol. 3-oxoacyl-[acyl-carrier-protein] synthase (n-C14:0) (EC 2.3.1.86), encoded by WP_050333443.1.
- 3-Oxotetradecanoyl-[acyl-carrier protein] + H+ + NADPH ⇌ (R)-3-Hydroxytetradecanoyl-[acyl-carrier protein] + NADP+ in the cytosol. 3-oxoacyl-[acyl-carrier-protein] reductase (n-C14:0) (EC 2.3.1.86), encoded by WP_050335087.1.
- Acyl carrier protein + ATP + Decanoate (n-C10:0) → AMP + Decanoyl-ACP (n-C10:0ACP) + Diphosphate in the cytosol. Acyl-[acyl-carrier-protein] synthetase  (n-C10:0) (EC 6.2.1.20), encoded by WP_050335677.1.
- Decanoyl-ACP (n-C10:0ACP) + H+ + Malonyl-[acyl-carrier protein] → 3-Oxododecanoyl-[acyl-carrier protein] + Acyl carrier protein + CO2 in the cytosol. 3-oxoacyl-[acyl-carrier-protein] synthase (n-C12:0) (EC 2.3.1.86), encoded by WP_050333443.1.
- 3-Oxododecanoyl-[acyl-carrier protein] + H+ + NADPH ⇌ (R)-3-Hydroxydodecanoyl-[acyl-carrier protein] + NADP+ in the cytosol. 3-oxoacyl-[acyl-carrier-protein] reductase (n-C12:0) (EC 2.3.1.86), encoded by WP_050335087.1.
- Acyl carrier protein + ATP + Octanoate (n-C8:0) → AMP + Octanoyl-ACP (n-C8:0ACP) + Diphosphate in the cytosol. Acyl-[acyl-carrier-protein] synthetase  (n-C8:0) (EC 6.2.1.), encoded by WP_050335677.1.
- 2 D-Alanine + ATP ⇌ ADP + D-Alanyl-D-alanine + H+ + Phosphate in the cytosol. D-alanine-D-alanine ligase (reversible) (EC 6.3.2.4), encoded by WP_050334873.1.
- D-Alanyl-D-alanine + ATP + UDP-N-acetylmuramoyl-L-alanyl-D-gamma-glutamyl-meso-2,6-diaminopimelate → ADP + H+ + Phosphate + UDP-N-acetylmuramoyl-L-alanyl-D-glutamyl-meso-2,6-diaminopimeloyl-D-alanyl-D-alanine in the cytosol. UDP-N-acetylmuramoyl-L-alanyl-D-glutamyl-meso-2,6-diaminopimeloyl-D-alanyl-D-alanine synthetase (EC 6.3.2.10), encoded by WP_050334869.1.
- Undecaprenyl phosphate + UDP-N-acetylmuramoyl-L-alanyl-D-glutamyl-meso-2,6-diaminopimeloyl-D-alanyl-D-alanine → Undecaprenyl-diphospho-N-acetylmuramoyl-L-alanyl-D-glutamyl-meso-2,6-diaminopimeloyl-D-alanyl-D-alanine + UMP in the cytosol. Phospho-N-acetylmuramoyl-pentapeptide-transferase (meso-2,6-diaminopimelate) (EC 2.7.8.13), encoded by WP_050335827.1.
- UDP-N-acetyl-D-glucosamine + Undecaprenyl-diphospho-N-acetylmuramoyl-L-alanyl-D-glutamyl-meso-2,6-diaminopimeloyl-D-alanyl-D-alanine → H+ + Undecaprenyl-diphospho-N-acetylmuramoyl-(N-acetylglucosamine)-L-ala-D-glu-meso-2,6-diaminopimeloyl-D-ala-D-ala + UDP in the cytosol. UDP-N-acetylglucosamine-N-acetylmuramyl-(pentapeptide)pyrophosphoryl-undecaprenol N-acetylglucosamine transferase (EC 2.4.1.227), encoded by WP_050334575.1.
- Decanoyl-CoA (n-C10:0CoA) + H2O → CoA + Decanoate (n-C10:0) + H+ in the cytosol. Fatty-acid-CoA thioesterase (decanoate) (EC 3.1.2.2), no gene assigned.
- ATP [cytosol] + CoA [cytosol] + H+ [periplasm] + Tetradecanoate (n-C14:0) [periplasm] → AMP [cytosol] + H+ [cytosol] + Diphosphate [cytosol] + Tetradecanoyl-CoA (n-C14:0CoA) [cytosol]. Fatty-acid-CoA ligase (tetradecanoate transport via vectoral Co-A coupling), no gene assigned.
- H2O + Tetradecanoyl-CoA (n-C14:0CoA) → CoA + H+ + Tetradecanoate (n-C14:0) in the cytosol. Fatty-acid-CoA thioesterase (tetradecanoate) (EC 3.1.2.2), encoded by CURT_RS08020.
- ATP [cytosol] + CoA [cytosol] + H+ [periplasm] + Tetradecenoate (n-C14:1) [periplasm] → AMP [cytosol] + H+ [cytosol] + Diphosphate [cytosol] + Tetradecenoyl-CoA (n-C14:1CoA) [cytosol]. Fatty-acid-CoA ligase (tetradecenoate transport via vectoral Co-A coupling), no gene assigned.
- H2O + Tetradecenoyl-CoA (n-C14:1CoA) → CoA + H+ + Tetradecenoate (n-C14:1) in the cytosol. Fatty-acid-CoA thioesterase (tetradecenoate), no gene assigned.
- ATP [cytosol] + CoA [cytosol] + H+ [periplasm] + Hexadecanoate (n-C16:0) [periplasm] → AMP [cytosol] + H+ [cytosol] + Palmitoyl-CoA (n-C16:0CoA) [cytosol] + Diphosphate [cytosol]. Fatty-acid-CoA ligase (hexadecanoate transport via vectoral Co-A coupling), no gene assigned.
- H2O + Palmitoyl-CoA (n-C16:0CoA) → CoA + H+ + Hexadecanoate (n-C16:0) in the cytosol. Fatty-acid-CoA thioesterase (hexadecanoate) (EC 3.1.2.22), encoded by CURT_RS08020.
- ATP [cytosol] + CoA [cytosol] + H+ [periplasm] + Hexadecenoate (n-C16:1) [periplasm] → AMP [cytosol] + H+ [cytosol] + Hexadecenoyl-CoA (n-C16:1CoA) [cytosol] + Diphosphate [cytosol]. Fatty-acid-CoA ligase (hexadecenoate transport via vectoral Co-A coupling), no gene assigned.
- H2O + Hexadecenoyl-CoA (n-C16:1CoA) → CoA + H+ + Hexadecenoate (n-C16:1) in the cytosol. Fatty-acid-CoA thioesterase (hexadecenoate), encoded by CURT_RS08020.
- ATP [cytosol] + CoA [cytosol] + H+ [periplasm] + Octadecanoate (n-C18:0) [periplasm] → AMP [cytosol] + H+ [cytosol] + Diphosphate [cytosol] + Stearoyl-CoA (n-C18:0CoA) [cytosol]. Fatty-acid-CoA ligase (octadecanoate transport via vectoral Co-A coupling), no gene assigned.
- Acetyl-CoA + D-Glucosamine 1-phosphate → N-Acetyl-D-glucosamine 1-phosphate + CoA + H+ in the cytosol. Glucosamine-1-phosphate N-acetyltransferase (EC 2.3.1.157), encoded by WP_050334484.1.
- N-Acetyl-D-glucosamine 1-phosphate + H+ + UTP → Diphosphate + UDP-N-acetyl-D-glucosamine in the cytosol. UDP-N-acetylglucosamine diphosphorylase (EC 2.7.7.23), encoded by WP_050334484.1.
- Phosphoenolpyruvate + UDP-N-acetyl-D-glucosamine → Phosphate + UDP-N-acetyl-3-O-(1-carboxyvinyl)-D-glucosamine in the cytosol. UDP-N-acetylglucosamine 1-carboxyvinyltransferase (EC 2.5.1.7), encoded by WP_050334358.1.
- H+ + NADPH + UDP-N-acetyl-3-O-(1-carboxyvinyl)-D-glucosamine → NADP+ + UDP-N-acetylmuramate in the cytosol. UDP-N-acetylenolpyruvoylglucosamine reductase (EC 1.3.1.98), encoded by WP_050333495.1.
- L-Alanine + ATP + UDP-N-acetylmuramate → ADP + H+ + Phosphate + UDP-N-acetylmuramoyl-L-alanine in the cytosol. UDP-N-acetylmuramoyl-L-alanine synthetase (EC 6.3.2.8), encoded by WP_050333708.1.
- ATP + D-Glutamate + UDP-N-acetylmuramoyl-L-alanine → ADP + H+ + Phosphate + UDP-N-acetylmuramoyl-L-alanyl-D-glutamate in the cytosol. UDP-N-acetylmuramoyl-L-alanyl-D-glutamate synthetase (EC 6.3.2.9), encoded by WP_050335825.1.
- Meso-2,6-Diaminoheptanedioate + ATP + UDP-N-acetylmuramoyl-L-alanyl-D-glutamate → ADP + H+ + Phosphate + UDP-N-acetylmuramoyl-L-alanyl-D-gamma-glutamyl-meso-2,6-diaminopimelate in the cytosol. UDP-N-acetylmuramoyl-L-alanyl-D-glutamyl-meso-2,6-diaminopimelate synthetase (EC 6.3.2.13), encoded by WP_050333418.1.
- D-Glucose 1-phosphate + H+ + UTP → Diphosphate + UDPglucose in the cytosol. UTP-glucose-1-phosphate uridylyltransferase (irreversible) (EC 2.7.7.9), encoded by WP_050335293.1.
- H2O + 2 NAD+ + UDPglucose → 3 H+ + 2 NADH + UDP-D-glucuronate in the cytosol. UDPglucose 6-dehydrogenase (EC 1.1.1.22), encoded by WP_024961776.1 or WP_050335218.1.
- D-Fructose 6-phosphate + L-Glutamine → D-Glucosamine 6-phosphate + L-Glutamate in the cytosol. Glutamine-fructose-6-phosphate transaminase (EC 2.6.1.16), encoded by WP_050335170.1.
- D-Glucosamine 1-phosphate ⇌ D-Glucosamine 6-phosphate in the cytosol. Phosphoglucosamine mutase (EC 5.4.2.10), encoded by WP_050333341.1.
- H2O + Undecaprenyl diphosphate → H+ + Phosphate + Undecaprenyl phosphate in the cytosol. Undecaprenyl-diphosphatase, encoded by WP_050335531.1.
- Undecaprenyl phosphate + Uridine 5''-diphospho-{beta}-4-deoxy-4-amino-L-arabinose → Undecaprenyl phosphate-4-amino-4-deoxy-L-arabinose + UDP in the cytosol. Undecaprenyl phosphate 4-amino-4-deoxy L-arabinose synthase, no gene assigned.